Pathway: Ubiquinone and other terpenoid-quinone biosynthesis - Planococcus sp. 11815
KEGG pathway plao00130
Organism: Planococcus sp. 11815 (Prokaryotes > Bacteria > Bacilli > Planococcus)
Genes are placed on KEGG's reference pathway by orthology. The organism may not use every step.
Only part of this genome's gene assignments is listed here.
Class: Metabolism > Metabolism of cofactors and vitamins

[Reactions]
- 2-Succinylbenzoyl-CoA <=> 1,4-Dihydroxy-2-naphthoyl-CoA. 2-Succinylbenzoyl-CoA <=> 1,4-Dihydroxy-2-naphthoyl-CoA + H2O (R07263, EC 4.1.3.36). Catalysed by naphthoate synthase: menB (M1Q06_06420).
